One subsystem of 179628.0 (lanl/friendlyNets), a genome-scale metabolic model of Clostridium thermopalmarium: 4 reactions and 5 genes.
The model file names no subsystems; reactions are grouped by the subsystem or pathway that their identifiers have in BiGG, VMH, KEGG or MetaCyc, so a group may be only a fragment of its pathway.

1. maltose glucohydrolase, EC 3.2.1.20
   H2O + Maltose -> 2 D-Glucose  (cytosol)
   Genes: WP_061858071.1

2. Maltose:phosphate 1-beta-D-glucosyltransferase, EC 2.4.1.8
   Phosphate + Maltose <-> beta-D-Glucose 1-phosphate + D-Glucose  (cytosol)
   Genes: WP_061858735.1

3. beta-D-Glucose 1-phosphate 1,6-phosphomutase, EC 5.4.2.6
   beta-D-Glucose 1-phosphate <-> beta-D-Glucose 6-phosphate  (cytosol)
   Genes: WP_061858912.1

4. ATP:alpha-D-glucose-1-phosphate adenylyltransferase, EC 2.7.7.27
   ATP + Glucose-1-phosphate -> ADPglucose + PPi  (cytosol)
   Genes: WP_061857778.1 and WP_061857779.1

Genes: WP_061858071.1, WP_061857778.1, WP_061857779.1, WP_061858735.1, WP_061858912.1

Subsystem: Starch and sucrose metabolism